AGORA2 Escherichia coli PA47: Reactions with no subsystem
Organism: Escherichia coli PA47
36 reactions and 14 genes.

1. ATP synthase (four protons for one ATP), periplasmatic (ATPS4pp)
   ADP [cytosol] + 4 H+ [periplasm] + phosphate [cytosol] => ATP [cytosol] + H2O [cytosol] + 3 H+ [cytosol]

2. cytochrome oxidase bd (ubiquinol-8: 2 protons), periplasmatic (CYTBDpp)
   2 H+ [cytosol] + 0.5 O2 [cytosol] + Ubiquinol-8 [cytosol] => H2O [cytosol] + 2 H+ [periplasm] + Ubiquinone-8 [cytosol]

3. formate dehydrogenase (quinone-8: 2 protons), periplasmatic (FDH2pp)
   Formate [cytosol] + 3 H+ [cytosol] + Ubiquinone-8 [cytosol] => CO2 [cytosol] + 2 H+ [periplasm] + Ubiquinol-8 [cytosol]

4. FMNH2-dependent monooxygenase (FDMO), EC 1.14.14.5
   Reduced FMN + Isethionic acid + O2 => FMN + glycolaldehyde + H2O + H+ + Sulfite  (cytosol)
   Genes: BC45_RS18310

5. FMNH2-dependent monooxygenase (methanesulfonate) (FDMO2), EC 1.14.14.34, 1.14.14.5, 1.14.14.
   Reduced FMN + methanesulfonate + O2 => formaldehyde + FMN + H2O + H+ + Sulfite  (cytosol)
   Genes: BC45_RS18310

6. FMNH2-dependent monooxygenase (ethanesulfonate) (FDMO3)
   ethanesulfonate + Reduced FMN + O2 => Acetaldehyde + FMN + H2O + H+ + Sulfite  (cytosol)
   Genes: BC45_RS18310

7. FMNH2-dependent monooxygenase (butanesulfonate) (FDMO4), EC 1.14.14.5
   butanesulfonate + Reduced FMN + O2 => Butanal + FMN + H2O + H+ + Sulfite  (cytosol)
   Genes: BC45_RS18310

8. FMN-dependent monooxygenase (hexanesulfonate) (FDMO5)
   Reduced FMN + hexanesulfonate + O2 => FMN + H2O + H+ + hexanal + Sulfite  (cytosol)
   Genes: BC45_RS18310

9. FMNH2-dependent monooxygenase (sulfoacetate) (FDMO6)
   Reduced FMN + O2 + sulfoacetate => FMN + glyoxylate + H2O + H+ + Sulfite  (cytosol)
   Genes: BC45_RS18310

10. frdo (FRDO), EC 1.18.1.2
   Reduced ferredoxin + NADP+ => Oxidized ferredoxin + H+ + NADPH  (cytosol)
   Genes: BC45_RS02585

11. hydrogen:ferredoxin oxidoreductase (HYD4), EC 1.12.7.2
   Reduced ferredoxin => Oxidized ferredoxin + Hydrogen  (cytosol)

12. hydrogenase (ubiquinone-8: 2 protons), periplasmatic (HYD1pp)
   Hydrogen [cytosol] + 2 H+ [cytosol] + Ubiquinone-8 [cytosol] => 2 H+ [periplasm] + Ubiquinol-8 [cytosol]

13. Hydrogenase (menaquinone8: 2 protons), periplasmatic (HYD2pp)
   Hydrogen [cytosol] + 2 H+ [cytosol] + Menaquinone 8 [cytosol] => 2 H+ [periplasm] + Menaquinol 8 [cytosol]

14. Cytochrome oxidase, proton pump (Menaquinol), periplasmatic (CYOmqpp)
   4 H+ [cytosol] + Menaquinol 8 [cytosol] + 0.5 O2 [cytosol] => H2O [cytosol] + 4 H+ [periplasm] + Menaquinone 8 [cytosol]

15. NADH dehydrogenase (menaquinone-8 & 0 protons) (NADH10), EC 1.6.5.3
   H+ + Menaquinone 8 + NADH => Menaquinol 8 + NAD+  (cytosol)
   Genes: BC45_RS16785

16. cytochrome oxidase bd (menaquinol-8: 2 protons), periplasmatic (CYTBD2pp)
   2 H+ [cytosol] + Menaquinol 8 [cytosol] + 0.5 O2 [cytosol] => H2O [cytosol] + 2 H+ [periplasm] + Menaquinone 8 [cytosol]

17. bio1
   0.0079397 10-Formyltetrahydrofolate + 0.0079397 2-Demethylmenaquinone 8 + 0.0079397 5-Methyltetrahydrofolate + 0.0079397 acyl carrier protein + 0.0018061 Peptidoglycan polymer (n subunits) + 0.0079397 Adenosylcobalamin + 0.26756 L-alanine + 0.0079397 S-Adenosyl-L-methionine + 0.1934 L-arginine + 0.14833 L-asparagine + 0.14833 L-aspartate + 41.2914 ATP + 0.0079397 calcium(2+) + 0.0079397 Chloride + 0.0085871 cardiolipin (tetraoctadecanoyl, n-C18:0) + 0.0085871 cardiolipin (14-methyl-hexadecanoyl, anteiso-C17) + 0.0085871 cardiolipin (15-methyl-hexadecanoyl, iso-C17) + 0.0079397 CoA + 0.0079397 Co2+ + 0.025039 core oligosaccharide lipid A + 0.026124 CTP + 0.0079397 Cu2+ + 0.056954 L-cysteine + 0.013356 dATP + 0.013517 dCTP + 0.013517 dGTP + DNA replication + 0.013356 dTTP + 0.0079397 FAD + 0.0079397 Fe2+ + 0.0079397 Fe3+ + 0.261 L-glutamine + 0.261 L-glutamate + 0.40933 Glycine + 0.0079397 Reduced glutathione + 0.042403 GTP + 41.257 H+ + 0.081948 L-histidine + 0.27043 L-isoleucine + 0.0079397 potassium + 0.02504 KDO(2)-lipid IV(A) with laurate + 0.34746 L-leucine + 0.3237 L-lysine + 0.1135 L-methionine + 0.0079397 magnesium + 0.0079397 Mn2+ + 0.0079397 Menaquinone 8 + 0.0079397 NAD+ + 0.0079397 NADP+ + 0.0085871 phosphatidylethanolamine (dioctadecanoyl, n-C18:0) + 0.0085871 Phosphatidylethanolamine (14-methyl-hexadecanoyl, anteiso-C17) + 0.0085871 Phosphatidylethanolamine (15-methyl-hexadecanoyl, iso-C17) + 0.0085871 Phosphatidylglycerol (dioctadecanoyl, n-C18:0) + 0.0085871 Phosphatidylglycerol (14-methyl-hexadecanoyl, anteiso-C17) + 0.0085871 Phosphatidylglycerol (15-methyl-hexadecanoyl, iso-C17) + 0.17619 L-phenylalanine + 0.0079397 Protoheme + 0.16103 L-proline + Protein biosynthesis + 0.0079397 Putrescine + 0.0079397 Pyridoxal 5-phosphate + 0.0079397 Ubiquinone-8 + 0.0079397 Riboflavin + RNA transcription + 0.21675 L-serine + 0.0079397 Siroheme + 0.0079397 sulfate + 0.0079397 Spermidine + 0.0079397 5,6,7,8-Tetrahydrofolate + 0.0079397 Thiamine diphosphate + 0.18684 L-threonine + 0.054496 L-tryptophan + 0.11104 L-tyrosine + 0.0018061 Undecaprenyl diphosphate + 0.028225 UTP + 0.30772 L-valine + 0.0079397 Zinc => 0.0072242 Peptidoglycan polymer (n-1 subunits) + 41.257 ADP + 0.0079397 apoprotein + Produced biomass + 0.0079397 Cobinamide + 0.0079397 5,6-Dimethylbenzimidazole + 45.354 H2O + 41.2491 phosphate + 0.18489 Diphosphate  (cytosol)

18. Dimethyl sulfoxide reductase (Menaquinol 8) (DMSOR1), EC 1.8.5.3
   Dimethyl sulfoxide + Menaquinol 8 => Dimethyl sulfide + H2O + Menaquinone 8  (cytosol)
   Genes: (BC45_RS18500 or BC45_RS09115) and (BC45_RS09120 or BC45_RS18495) and (BC45_RS18505 or BC45_RS09110)

19. Dimethyl sulfoxide reductase (Menaquinol), periplasmatic (DMSORmqpp)
   Dimethyl sulfoxide [periplasm] + Menaquinol 8 [cytosol] => Dimethyl sulfide [periplasm] + H2O [periplasm] + Menaquinone 8 [cytosol]

20. Ammonia-forming cytochrome c nitrite reductase, periplasmic (Menaquinol), periplasmatic (NO2rPmqpp)
   2 H+ [periplasm] + 3 Menaquinol 8 [cytosol] + Nitrite [periplasm] => 2 H2O [periplasm] + 3 Menaquinone 8 [cytosol] + Ammonium [periplasm]

21. Nitrate reductase (Menaquinol-8), periplasmatic (NO3R2pp)
   2 H+ [cytosol] + Menaquinol 8 [cytosol] + Nitrate [cytosol] => H2O [cytosol] + 2 H+ [periplasm] + Menaquinone 8 [cytosol] + Nitrite [cytosol]

22. Cytochrome c nitrite reductase (NTRIR5), EC 1.7.2.2
   6 Ferricytochrome c + 2 H2O + Ammonium <=> 6 Ferrocytochrome C + 8 H+ + Nitrite  (cytosol)
   Genes: BC45_RS01115

23. Respiratory nitrate reductase, periplasmic (Menaquinol), periplasmatic (NO3rPmqpp)
   Menaquinol 8 [cytosol] + Nitrate [periplasm] => H2O [periplasm] + Menaquinone 8 [cytosol] + Nitrite [periplasm]

24. Ammonia-forming cytochrome c nitrite reductase, periplasmic (Ubiquinol), periplasmatic (NO2rPuqpp)
   2 H+ [periplasm] + Nitrite [periplasm] + 3 Ubiquinol-8 [cytosol] => 2 H2O [periplasm] + Ammonium [periplasm] + 3 Ubiquinone-8 [cytosol]

25. Trimethylamine N-oxide reductase (menaquinol 8) (TMAOR1), EC 1.6.6.9
   H+ + Menaquinol 8 + Trimethylamine N-oxide => H2O + Menaquinone 8 + trimethylamine  (cytosol)
   Genes: (BC45_RS18505 or BC45_RS09110) and (BC45_RS09120 or BC45_RS18495) and (BC45_RS09115 or BC45_RS18500)

26. Trimethylamine N-oxide reductase menaquinol 8 (extracellular) irreversible, periplasmatic (TMAOR1epp)
   H+ [periplasm] + Menaquinol 8 [cytosol] + Trimethylamine N-oxide [periplasm] => H2O [periplasm] + Menaquinone 8 [cytosol] + trimethylamine [periplasm]

27. Trimethylamine N-oxide reductase demethylmenaquinol 8 (extracellular), periplasmatic (TMAOR2epp)
   2-Demethylmenaquinol 8 [cytosol] + H+ [periplasm] + Trimethylamine N-oxide [periplasm] <=> 2-Demethylmenaquinone 8 [cytosol] + H2O [periplasm] + trimethylamine [periplasm]

28. Hydrogenase (Demethylmenaquinone-8: 2 protons) (HYD3), EC 1.12.99.6
   2-Demethylmenaquinone 8 + Hydrogen => 2-Demethylmenaquinol 8  (cytosol)
   Genes: (BC45_RS17955 or BC45_RS07130) and (BC45_RS17950 or BC45_RS07145)

29. Dimethyl sulfoxide reductase (Demethylmenaquinol 8) (DMSOR2), EC 1.8.5.3
   2-Demethylmenaquinol 8 + Dimethyl sulfoxide => 2-Demethylmenaquinone 8 + Dimethyl sulfide + H2O  (cytosol)
   Genes: (BC45_RS18500 or BC45_RS09115) and (BC45_RS09110 or BC45_RS18505) and (BC45_RS18495 or BC45_RS09120)

30. NADH dehydrogenase (demethylmenaquinone-8 & 0 protons) (NADH9), EC 1.6.5.3
   2-Demethylmenaquinone 8 + H+ + NADH => 2-Demethylmenaquinol 8 + NAD+  (cytosol)
   Genes: BC45_RS16785

31. Dimethyl sulfoxide reductase (2-demethylmenaquinone), periplasmatic (DMSORdmqpp)
   2-Demethylmenaquinol 8 [cytosol] + Dimethyl sulfoxide [periplasm] => 2-Demethylmenaquinone 8 [cytosol] + Dimethyl sulfide [periplasm] + H2O [periplasm]

32. Trimethylamine N-oxide reductase (demethylmenaquinol 8) (TMAOR2), EC 1.6.6.9
   2-Demethylmenaquinol 8 + H+ + Trimethylamine N-oxide => 2-Demethylmenaquinone 8 + H2O + trimethylamine  (cytosol)
   Genes: (BC45_RS09120 or BC45_RS18495) and (BC45_RS09110 or BC45_RS18505) and (BC45_RS09115 or BC45_RS18500)

33. NADH dehydrogenase (ubiquinone-8 ) (NADH5), EC 1.6.5.3
   H+ + NADH + Ubiquinone-8 => NAD+ + Ubiquinol-8  (cytosol)
   Genes: BC45_RS16785

34. NADH dehydrogenase (ubiquinone-8 & 3.5 protons), periplasmatic (NADH6pp)
   4.5 H+ [cytosol] + NADH [cytosol] + Ubiquinone-8 [cytosol] => 3.5 H+ [periplasm] + NAD+ [cytosol] + Ubiquinol-8 [cytosol]

35. Nitrate reductase (Ubiquinol-8), periplasmatic (NO3R1pp)
   2 H+ [cytosol] + Nitrate [cytosol] + Ubiquinol-8 [cytosol] => H2O [cytosol] + 2 H+ [periplasm] + Nitrite [cytosol] + Ubiquinone-8 [cytosol]

36. Respiratory nitrate reductase, periplasmic (Ubiquinol), periplasmatic (NO3rPuqpp)
   Nitrate [periplasm] + Ubiquinol-8 [cytosol] => H2O [periplasm] + Nitrite [periplasm] + Ubiquinone-8 [cytosol]